De Novo Triacylglycerol Biosynthesis TG(i-20:0/a-17:0/21:0) (SMP0147755, PW149424)

Organism: Mus musculus
Category: Metabolite Pathway / Metabolic
Propagated by homology from PW041186

Summary
A triglyceride (TG, triacylglycerol, TAG, or triacylglyceride) is an ester derived from glycerol and three fatty acids. Triglycerides are the main constituents of body fat in humans and other animals, as well as vegetable fat. They are also present in the blood to enable the bidirectional transference of adipose fat and blood glucose from the liver, and are a major component of human skin oils. (Wikipedia) De novo biosynthesis of triglycerides is also known as the phosphatidic acid pathway, and it is mainly associated with the liver and adipose tissue. All membrane-localized enzymes are coloured dark green in the image. First, dihydroxyacetone phosphate (or glycerone phosphate) from glycolysis is used by the cytosolic enzyme glycerol-3-phosphate dehydrogenase [NAD(+)] to synthesize sn-glycerol 3-phosphate. Second, the mitochondrial outer membrane enzyme glycerol-3-phosphate acyltransferase esterifies an acyl-group to the sn-1 position of sn-glycerol 3-phosphate to form 1-acyl-sn-glycerol 3-phosphate (lysophosphatidic acid or LPA). The next three steps are localized to the endoplasmic reticulum membrane. The enzyme 1-acyl-sn-glycerol-3-phosphate acyltransferase converts LPA into phosphatidic acid (1,2-diacyl-sn-glycerol 3-phosphate) by esterifying an acyl-group to the sn-2 position of the glycerol backbone. Next, magnesium-dependent phosphatidate phosphatase catalyzes the conversion of phosphatidic acid into diacylglycerol. Last, the enzyme diacylglycerol O-acyltransferase synthesizes triacylglycerol from diacylglycerol and a fatty acyl-CoA.

Reactions among these elements
1. Dihydroxyacetone phosphate + NADH => Glycerol 3-phosphate + NAD; enzyme: Glycerol-3-phosphate dehydrogenase [NAD(+)], cytoplasmic (Gpd1)
2. Isoeicosanoyl-CoA + Glycerol 3-phosphate => Coenzyme A + LysoPA(i-20:0/0:0); enzyme: Glycerol-3-phosphate acyltransferase (Gpam)
3. LysoPA(i-20:0/0:0) + Anteisoheptadecanoyl-CoA => Coenzyme A + PA(i-20:0/a-17:0); enzyme: 1-Acyl-sn-glycerol-3-phosphate acyltransferase (Agpat2)
4. PA(i-20:0/a-17:0) + Water => DG(i-20:0/a-17:0/0:0) + Phosphate; enzyme: Phosphatidate phosphatase (Lpin1)
5. DG(i-20:0/a-17:0/0:0) + Heneicosanoyl-CoA => TG(i-20:0/a-17:0/21:0) + Coenzyme A; enzyme: Diacylglycerol O-acyltransferase

Proteins
Glycerol-3-phosphate dehydrogenase [NAD(+)], cytoplasmic (Gpd1, P13707)

Metabolites
Anteisoheptadecanoyl-CoA; Coenzyme A; DG(i-20:0/a-17:0/0:0); Dihydroxyacetone phosphate; Glycerol 3-phosphate; Heneicosanoyl-CoA; Hydrogen Ion; Isoeicosanoyl-CoA; LysoPA(i-20:0/0:0); NAD; NADH; PA(i-20:0/a-17:0); Phosphate; TG(i-20:0/a-17:0/21:0); Water

References
PMID 3027100, PMID 3755721, PMID 3015943, PMID 1721057, PMID 16682971, PMID 16141072, PMID 9299423, PMID 14656967, PMID 15367102, PMID 11792863, PMID 11138012, PMID 9789033